AGORA2 Escherichia coli O104 H4 str Ec11 4986: Methionine and cysteine metabolism
Organism: Escherichia coli O104 H4 str Ec11 4986
30 reactions and 42 genes.

1. homoserine O-succinyltransferase (HSST), EC 2.3.1.46
   L-homoserine + Succinyl-CoA → CoA + O-Succinyl-L-homoserine  (cytosol)
   Genes: 1240762.3.4052.peg

2. O-succinylhomoserine lyase reversible (SHSL1r), EC 4.2.99.9
   L-cysteine + O-Succinyl-L-homoserine ⇌ L-cystathionine + H+ + Succinate  (cytosol)
   Genes: WP_001297633.1 or AK819_RS20015

3. cystathionine b-lyase (CYSTL), EC 4.4.1.8
   L-cystathionine + H2O → L-homocysteine + Ammonium + Pyruvate  (cytosol)
   Genes: 1240762.3.2935_18.peg

4. Adenosylhomocysteinase (AHC), EC 3.3.1.1
   S-Adenosyl-L-homocysteine + H2O ⇌ Adenosine + L-homocysteine  (cytosol)
   Genes: WP_001007142.1

5. Cystathionine Beta-Synthase (CYSTS), EC 4.2.1.22
   L-homocysteine + L-serine → L-cystathionine + H2O  (cytosol)
   Genes: 1240762.3.2220_5.peg or 1240762.3.2227_7.peg

6. Methionine Synthase (METS), EC 2.1.1.13
   5-Methyltetrahydrofolate + L-homocysteine → H+ + L-methionine + 5,6,7,8-Tetrahydrofolate  (cytosol)
   Genes: 1240762.3.4059.peg

7. Methionine Adenosyltransferase (METAT), EC 2.5.1.6
   ATP + H2O + L-methionine → S-Adenosyl-L-methionine + phosphate + Diphosphate  (cytosol)
   Genes: AK819_RS13940 or AK819_RS27780

8. Methyltransferase (5MTHCYST), EC 2.1.1.-
   5 Methyltetrahydropteroyltri L glutamate + S-Adenosyl-L-homocysteine + H+ ⇌ S-Adenosyl-L-methionine + Tetrahydropteroyltri L glutamate  (cytosol)
   Genes: AK819_RS19430 or WP_000153961.1

9. S-adenosyl-L-methionine:(S)-coclaurine-N-methyltransferase (AMETCMT)
   S-Adenosyl-L-methionine + (S)-Coclaurine ⇌ S-Adenosyl-L-homocysteine + H+ + (S)-N-Methylcoclaurine  (cytosol)
   Genes: AK819_RS05525 or WP_001286556.1

10. S-adenosylhomocysteine nucleosidase reversible (AHCYSNS_r), EC 3.2.2.9
   S-Adenosyl-L-homocysteine + H2O ⇌ Adenine + S-Ribosyl-L-homocysteine  (cytosol)
   Genes: AK819_RS23540 and AK819_RS23540

11. S-ribosylhomocysteine cleavage enzyme (RHCCE), EC 4.4.1.21
   S-Ribosyl-L-homocysteine → 4,5-dihydroxy-2,3-pentanedione + L-homocysteine  (cytosol)
   Genes: WP_001130210.1 or AK819_RS12510

12. 5 methyltetrahydropteroyltriglutamate homocysteine S methyltransferase (MTHPTGHM), EC 2.1.1.14
   5 Methyltetrahydropteroyltri L glutamate + L-homocysteine → L-methionine + Tetrahydropteroyltri L glutamate  (cytosol)
   Genes: 1240762.3.3865_18.peg

13. methionine g lyase (METGL), EC 4.4.1.11
   H2O + L-methionine → 2-Oxobutanoate + Methanethiol + Ammonium  (cytosol)
   Genes: AK819_RS08455

14. O-succinylhomoserine lyase (elimination), reversible (SHSL4r), EC 4.2.99.9
   H2O + O-Succinyl-L-homoserine ⇌ 2-Oxobutanoate + H+ + Ammonium + Succinate  (cytosol)
   Genes: WP_001297633.1 or AK819_RS20015

15. L-methionine methanethiol-lyase (METML)
   L-methionine ⇌ 2-Aminobut-2-enoate + Methanethiol  (cytosol)
   Genes: AK819_RS08455

16. L-methionine-S-oxide reductase, reversible (METSOXR1r), EC 1.8.4.13, 1.8.4.14
   L-Methionine Sulfoxide + Reduced thioredoxin ⇌ H2O + L-methionine + Oxidized thioredoxin  (cytosol)
   Genes: AK819_RS21670

17. cysteine synthase (Thiosulfate) (CYSS3r), EC 2.5.1.47
   O-Acetyl-L-serine + Reduced thioredoxin + thiosulfate(2-) ⇌ Acetate + L-cysteine + H+ + Sulfite + Oxidized thioredoxin  (cytosol)
   Genes: AK819_RS11260

18. Cysteine Desulfhydrase (CYSDS), EC 4.4.1.1
   L-cysteine + H2O → Hydrogen sulfide + Ammonium + Pyruvate  (cytosol)
   Genes: AK819_RS14770 or WP_001315867.1

19. cysteine synthase (CYSS), EC 2.5.1.47
   O-Acetyl-L-serine + Hydrogen sulfide → Acetate + L-cysteine + H+  (cytosol)
   Genes: 1240762.3.2220_5.peg or 1240762.3.2227_7.peg

20. Cysteine Transaminase (CYSTA), EC 2.6.1.1, 2.6.1.3
   2-Oxoglutarate + L-cysteine ⇌ L-glutamate + 3-mercaptopyruvate  (cytosol)
   Genes: WP_000612044.1

21. 2-keto-4-methylthiobutyrate transamination (UNK3), EC 2.6.1.5, 2.6.1.57
   2-keto-4-methylthiobutyrate + L-glutamate → 2-Oxoglutarate + L-methionine  (cytosol)
   Genes: AK819_RS25765

22. 3-Mercaptopyruvate:Cyanide Sulfurtransferase (HMR_6515), EC 2.8.1.2
   3-mercaptopyruvate + Sulfite → Pyruvate + thiosulfate(2-)  (cytosol)
   Genes: AK819_RS00720 or WP_000951213.1

23. 3-sulfolactate bisulfite-lyase (SLBSL)
   3-Sulfolactate ⇌ H+ + Pyruvate + Sulfite  (cytosol)
   Genes: AK819_RS06405 or WP_001237796.1

24. 3-Mercaptolactate:NAD+ Oxidoreductase (MCLOR), EC 1.1.1.27
   3-Mercaptolactate + NAD+ ⇌ H+ + 3-mercaptopyruvate + NADH  (cytosol)
   Genes: AK819_RS17960

25. 3-Mercaptopyruvate Sulfurtransferase (MCPST), EC 2.8.1.2
   hydrogen cyanide + 3-mercaptopyruvate → H+ + Pyruvate + thiocyanate  (cytosol)
   Genes: WP_000951213.1 or AK819_RS00720

26. O-Acetyl-L-homoserine succinate-lyase (adding cysteine) (METB1), EC 2.5.1.48
   O-Acetyl-L-homoserine + L-cysteine → Acetate + L-cystathionine + H+  (cytosol)
   Genes: 1240762.3.3983.peg

27. S-adenosyl-L-methionine:S-adenosyl-L-methionine 3-amino-3-carboxypropyltransferase (AMTH3A3CPT)
   3 S-Adenosyl-L-methionine ⇌ 3 5-Methylthioadenosine + 4 H+ + Nicotianamine  (cytosol)
   Genes: AK819_RS11260

28. RE3009C
   Phosphoadenosine phosphosulfate + Reduced thioredoxin → 2 H+ + adenosine 3,5-bismonophosphate(4-) + Sulfite + Oxidized thioredoxin  (cytosol)
   Genes: (AK819_RS12940 and unknown gene) or (WP_000213043.1 or WP_000526492.1)

29. Serine acetyltransferase (EC 2.3.1.30) (SERATi)
   Acetyl-CoA + L-serine → O-Acetyl-L-serine + CoA  (cytosol)
   Genes: 1240762.3.1364_1.peg or 1240762.3.3577_1.peg or 1240762.3.4903_4.peg

30. L-Serine Ammonia-Lyase Ec:4.3.1.17 (r0060)
   L-serine → Ammonium + Pyruvate  (cytosol)
   Genes: WP_000624298.1 or WP_000622115.1 or ((AK819_RS07535 or AK819_RS15295 or AK819_RS13120) and (AK819_RS07535 or AK819_RS15295 or AK819_RS13120))

Genes: AK819_RS19430, WP_000153961.1, WP_001007142.1, AK819_RS23540, AK819_RS05525, WP_001286556.1, AK819_RS11260, AK819_RS14770, WP_001315867.1, 1240762.3.2220_5.peg, 1240762.3.2227_7.peg, WP_000612044.1, 1240762.3.2935_18.peg, AK819_RS00720, WP_000951213.1, 1240762.3.4052.peg, AK819_RS17960, AK819_RS13940, AK819_RS27780, 1240762.3.3983.peg, AK819_RS08455, 1240762.3.4059.peg, AK819_RS21670, 1240762.3.3865_18.peg, AK819_RS12940, WP_000213043.1, WP_000526492.1, WP_001130210.1, AK819_RS12510, 1240762.3.1364_1.peg, 1240762.3.3577_1.peg, 1240762.3.4903_4.peg, WP_001297633.1, AK819_RS20015, AK819_RS06405, WP_001237796.1, AK819_RS25765, WP_000624298.1, WP_000622115.1, AK819_RS07535, AK819_RS15295, AK819_RS13120